One subsystem of SRR9220153.asm1 (Gibbons-Lab/2021_microbiome_course_data), a genome-scale metabolic model of an organism or community that the file does not name: 15 reactions and 27 genes.
The model file names no subsystems; reactions are grouped by the subsystem or pathway that their identifiers have in BiGG, VMH, KEGG or MetaCyc, so a group may be only a fragment of its pathway.

1. Glucose 6-phosphate dehydrogenase, EC 1.1.1.363, 1.1.1.49
   D-Glucose 6-phosphate + NADP+ <=> 6-phospho-D-glucono-1,5-lactone + H+ + NADPH  (cytosol)
   Genes: k141_213_74

2. 6-phosphogluconolactonase, EC 3.1.1.31
   6-phospho-D-glucono-1,5-lactone + H2O => 6-Phospho-D-gluconate + H+  (cytosol)
   Genes: k141_213_74 or k141_294_115 or k141_99_6

3. 6-phosphogluconate dehydratase, EC 4.2.1.12
   6-Phospho-D-gluconate => 2-Dehydro-3-deoxy-D-gluconate 6-phosphate + H2O  (cytosol)
   Genes: k141_117_7 or k141_213_75 or k141_253_45

4. 2-dehydro-3-deoxy-phosphogluconate aldolase, EC 4.1.2.14, 4.1.2.55
   2-Dehydro-3-deoxy-D-gluconate 6-phosphate => Glyceraldehyde 3-phosphate + Pyruvate  (cytosol)
   Genes: k141_213_76 or k141_225_16

5. Transaldolase, EC 2.2.1.2
   Glyceraldehyde 3-phosphate + Sedoheptulose 7-phosphate <=> D-Erythrose 4-phosphate + D-Fructose 6-phosphate  (cytosol)
   Genes: k141_11_52 or k141_146_5 or k141_149_2

6. Sedoheptulose 1,7-bisphosphate D-glyceraldehyde-3-phosphate-lyase, EC 4.1.2.13
   Sedoheptulose 1,7-bisphosphate <=> Dihydroxyacetone phosphate + D-Erythrose 4-phosphate  (cytosol)
   Genes: k141_107_41 or k141_165_13 or k141_233_3 or k141_299_7

7. Transketolase, EC 2.2.1.1
   D-Erythrose 4-phosphate + D-Xylulose 5-phosphate <=> D-Fructose 6-phosphate + Glyceraldehyde 3-phosphate  (cytosol)
   Genes: k141_146_6 or k141_17_3

8. Transketolase, EC 2.2.1.1
   Alpha-D-Ribose 5-phosphate + D-Xylulose 5-phosphate <=> Glyceraldehyde 3-phosphate + Sedoheptulose 7-phosphate  (cytosol)
   Genes: k141_146_6 or k141_17_3

9. Phosphofructokinase (s7p), EC 2.7.1.11
   ATP + Sedoheptulose 7-phosphate => ADP + H+ + Sedoheptulose 1,7-bisphosphate  (cytosol)
   Genes: k141_11_18

10. Sedoheptulose-bisphosphatase, EC 3.1.3.11, 3.1.3.37
   H2O + Sedoheptulose 1,7-bisphosphate => Phosphate + Sedoheptulose 7-phosphate  (cytosol)
   Genes: k141_11_27

11. Phosphogluconate dehydrogenase, EC 1.1.1.351, 1.1.1.44
   6-Phospho-D-gluconate + NADP+ => CO2 + NADPH + D-Ribulose 5-phosphate  (cytosol)
   Genes: k141_107_27 or k141_202_62

12. Ribulose 5-phosphate 3-epimerase, EC 5.1.3.1
   D-Ribulose 5-phosphate <=> D-Xylulose 5-phosphate  (cytosol)
   Genes: k141_214_171 or k141_214_43 or k141_49_116

13. Ribose-5-phosphate isomerase, EC 5.3.1.6
   Alpha-D-Ribose 5-phosphate <=> D-Ribulose 5-phosphate  (cytosol)
   Genes: k141_49_110 or k141_78_13

14. Glucose 6 phosphate isomerase, EC 5.1.3.15, 5.3.1.9
   D-Glucose 6-phosphate <=> Beta D glucose 6 phosphate  (cytosol)
   Genes: k141_260_2

15. Beta-D-Glucose-6-phosphate NADP+ 1-oxoreductase, EC 1.1.1.363, 1.1.1.49
   Beta D glucose 6 phosphate + NADP+ => 6-phospho-D-glucono-1,5-lactone + H+ + NADPH  (cytosol)
   Genes: k141_213_74

Genes: k141_213_76, k141_225_16, k141_117_7, k141_213_75, k141_253_45, k141_107_41, k141_165_13, k141_233_3, k141_299_7, k141_213_74, k141_260_2, k141_107_27, k141_202_62, k141_11_18, k141_294_115, k141_99_6, k141_214_171, k141_214_43, k141_49_116, k141_49_110, k141_78_13, k141_11_27, k141_11_52, k141_146_5, k141_149_2, k141_146_6, k141_17_3

Subsystem: Pentose phosphate pathway